# Lipoic acid metabolism - Escherichia coli O78:H11:K80 H10407 (ETEC)
KEGG pathway elh00785
Organism: Escherichia coli O78:H11:K80 H10407 (ETEC) (Prokaryotes > Bacteria > Enterobacteria > Escherichia)
Genes are placed on KEGG's reference pathway by orthology. The organism may not use every step.
Class: Metabolism > Metabolism of cofactors and vitamins

## Pyruvate oxidation, pyruvate => acetyl-CoA (module M00307, complete in this genome)
1. Pyruvate + Thiamin diphosphate => 2-(alpha-Hydroxyethyl)thiamine diphosphate. Pyruvate + Thiamin diphosphate <=> 2-(alpha-Hydroxyethyl)thiamine diphosphate + CO2 (R00014, EC 1.2.4.1). Catalysed by pyruvate dehydrogenase E1 component: ETEC_0110.
2. 2-(alpha-Hydroxyethyl)thiamine diphosphate + Enzyme N6-(lipoyl)lysine <=> [Dihydrolipoyllysine-residue acetyltransferase] S-acetyldihydrolipoyllysine + Thiamin diphosphate (R03270, EC 1.2.4.1). Catalysed by pyruvate dehydrogenase E1 component: ETEC_0110.
3. [Dihydrolipoyllysine-residue acetyltransferase] S-acetyldihydrolipoyllysine => Acetyl-CoA + Enzyme N6-(dihydrolipoyl)lysine. Acetyl-CoA + Enzyme N6-(dihydrolipoyl)lysine <=> CoA + [Dihydrolipoyllysine-residue acetyltransferase] S-acetyldihydrolipoyllysine (R02569, EC 2.3.1.12). Catalysed by pyruvate dehydrogenase E2 component (dihydrolipoyllysine-residue acetyltransferase): ETEC_0111.
Alternative to steps 1-3: Pyruvate => Acetyl-CoA. Pyruvate + CoA + NAD+ <=> Acetyl-CoA + CO2 + NADH + H+ (R00209, EC 1.2.1.104). Catalysed by pyruvate dehydrogenase E1 component: ETEC_0110; dihydrolipoyl dehydrogenase: ETEC_0112; pyruvate dehydrogenase E2 component (dihydrolipoyllysine-residue acetyltransferase): ETEC_0111. Alternatively: 2 Reduced ferredoxin + Acetyl-CoA + CO2 + 2 H+ <=> 2 Oxidized ferredoxin + Pyruvate + CoA (R01196, EC 1.2.7.1). Catalysed by pyruvate-ferredoxin/flavodoxin oxidoreductase: ETEC_1452. Alternatively: Pyruvate + CoA + Oxidized flavodoxin <=> Acetyl-CoA + CO2 + Reduced flavodoxin (R10866, EC 1.2.8.1). Catalysed by pyruvate-ferredoxin/flavodoxin oxidoreductase: ETEC_1452.
4. Enzyme N6-(dihydrolipoyl)lysine <=> Enzyme N6-(lipoyl)lysine. Enzyme N6-(dihydrolipoyl)lysine + NAD+ <=> Enzyme N6-(lipoyl)lysine + NADH + H+ (R07618, EC 1.8.1.4). Catalysed by dihydrolipoyl dehydrogenase: ETEC_0112.

## Lipoic acid biosynthesis, plants and bacteria, octanoyl-ACP => dihydrolipoyl-E2/H (module M00881, complete in this genome)
1. Octanoyl-[acp] => [Lipoyl-carrier protein E2]-N6-octanoyl-L-lysine. Octanoyl-[acp] + Lipoyl-carrier protein E2 <=> [Lipoyl-carrier protein E2]-N6-octanoyl-L-lysine + Acyl-carrier protein (R12427, EC 2.3.1.181). Catalysed by lipoyl(octanoyl) transferase: ETEC_0658.
2. [Lipoyl-carrier protein E2]-N6-octanoyl-L-lysine => Enzyme N6-(dihydrolipoyl)lysine. [Lipoyl-carrier protein E2]-N6-octanoyl-L-lysine + [Fe-S] cluster scaffold protein carrying a [4Fe-4S]2+ cluster + 2 S-Adenosyl-L-methionine + 2 Reduced [2Fe-2S] ferredoxin + 8 H+ <=> Enzyme N6-(dihydrolipoyl)lysine + [Fe-S] cluster scaffold protein + 2 Hydrogen sulfide + 4 Fe2+ + 2 L-Methionine + 2 5'-Deoxyadenosine + 2 Oxidized [2Fe-2S] ferredoxin (R12423, EC 2.8.1.8). Catalysed by lipoyl synthase: ETEC_0656.
3. From the substrate of step 1: Octanoyl-[acp] => [Glycine cleavage system H]-N6-octanoyl-L-lysine. Octanoyl-[acp] + Glycine cleavage system H <=> [Glycine cleavage system H]-N6-octanoyl-L-lysine + Acyl-carrier protein (R12428, EC 2.3.1.181). Catalysed by lipoyl(octanoyl) transferase: ETEC_0658.
4. [Glycine cleavage system H]-N6-octanoyl-L-lysine => Dihydrolipoylprotein. [Glycine cleavage system H]-N6-octanoyl-L-lysine + [Fe-S] cluster scaffold protein carrying a [4Fe-4S]2+ cluster + 2 S-Adenosyl-L-methionine + 2 Reduced [2Fe-2S] ferredoxin + 8 H+ <=> Dihydrolipoylprotein + [Fe-S] cluster scaffold protein + 2 Hydrogen sulfide + 4 Fe2+ + 2 L-Methionine + 2 5'-Deoxyadenosine + 2 Oxidized [2Fe-2S] ferredoxin (R12424, EC 2.8.1.8). Catalysed by lipoyl synthase: ETEC_0656.

## Glycine cleavage system (module M00621, complete in this genome)
1. Glycine + Lipoylprotein <=> [Protein]-S8-aminomethyldihydrolipoyllysine + CO2 (R03425, EC 1.4.4.2). Catalysed by glycine cleavage system P protein (glycine dehydrogenase): ETEC_3096.
2. [Protein]-S8-aminomethyldihydrolipoyllysine + Tetrahydrofolate <=> Dihydrolipoylprotein + 5,10-Methylenetetrahydrofolate + Ammonia (R04125, EC 2.1.2.10). Catalysed by glycine cleavage system T protein (aminomethyltransferase): ETEC_3098.
3. Dihydrolipoylprotein <=> Lipoylprotein. Dihydrolipoylprotein + NAD+ <=> Lipoylprotein + NADH + H+ (R03815, EC 1.8.1.4). Catalysed by dihydrolipoyl dehydrogenase: ETEC_0112.
4. From the substrate of step 2: Glycine + Tetrahydrofolate => Ammonia + 5,10-Methylenetetrahydrofolate. Glycine + Tetrahydrofolate + NAD+ <=> 5,10-Methylenetetrahydrofolate + Ammonia + CO2 + NADH + H+ (R01221, EC 1.4.1.27). Catalysed by glycine cleavage system P protein (glycine dehydrogenase): ETEC_3096; dihydrolipoyl dehydrogenase: ETEC_0112; glycine cleavage system T protein (aminomethyltransferase): ETEC_3098; glycine cleavage system H protein: ETEC_3097.

## Further reactions
2-Oxoglutarate + Thiamin diphosphate => 3-Carboxy-1-hydroxypropyl-ThPP. 2-Oxoglutarate + Thiamin diphosphate <=> 3-Carboxy-1-hydroxypropyl-ThPP + CO2 (R00621, EC 1.2.4.2). Catalysed by 2-oxoglutarate dehydrogenase E1 component: ETEC_0736.
3-Carboxy-1-hydroxypropyl-ThPP + Enzyme N6-(lipoyl)lysine <=> [Dihydrolipoyllysine-residue succinyltransferase] S-succinyldihydrolipoyllysine + Thiamin diphosphate (R03316, EC 1.2.4.2). Catalysed by 2-oxoglutarate dehydrogenase E1 component: ETEC_0736.
[Dihydrolipoyllysine-residue succinyltransferase] S-glutaryldihydrolipoyllysine => Enzyme N6-(dihydrolipoyl)lysine + Glutaryl-CoA. Glutaryl-CoA + Enzyme N6-(dihydrolipoyl)lysine <=> CoA + [Dihydrolipoyllysine-residue succinyltransferase] S-glutaryldihydrolipoyllysine (R02571, EC 2.3.1.61). Catalysed by 2-oxoglutarate dehydrogenase E2 component (dihydrolipoamide succinyltransferase): ETEC_0737.
[Dihydrolipoyllysine-residue succinyltransferase] S-succinyldihydrolipoyllysine => Succinyl-CoA + Enzyme N6-(dihydrolipoyl)lysine. Succinyl-CoA + Enzyme N6-(dihydrolipoyl)lysine <=> CoA + [Dihydrolipoyllysine-residue succinyltransferase] S-succinyldihydrolipoyllysine (R02570, EC 2.3.1.61). Catalysed by 2-oxoglutarate dehydrogenase E2 component (dihydrolipoamide succinyltransferase): ETEC_0737.
(R)-Lipoate => Lipoyl-AMP. ATP + (R)-Lipoate <=> Diphosphate + Lipoyl-AMP (R07770, EC 6.3.1.20). Catalysed by lipoate---protein ligase: ETEC_4741.
Octanoic acid => [Lipoyl-carrier protein E2]-N6-octanoyl-L-lysine. ATP + Octanoic acid + Lipoyl-carrier protein E2 <=> [Lipoyl-carrier protein E2]-N6-octanoyl-L-lysine + AMP + Diphosphate (R12429, EC 6.3.1.20). Catalysed by lipoate---protein ligase: ETEC_4741.
(R)-Lipoate => Lipoylprotein. ATP + (R)-Lipoate + Glycine cleavage system H <=> Lipoylprotein + AMP + Diphosphate (R12433, EC 6.3.1.20). Catalysed by lipoate---protein ligase: ETEC_4741.
Dihydrolipoate => Dihydrolipoyl-AMP. ATP + Dihydrolipoate <=> Dihydrolipoyl-AMP + Diphosphate (R12434). Catalysed by lipoate---protein ligase: ETEC_4741.
(R)-Lipoate => Enzyme N6-(lipoyl)lysine. ATP + (R)-Lipoate + Lipoyl-carrier protein E2 <=> Enzyme N6-(lipoyl)lysine + AMP + Diphosphate (R12449, EC 6.3.1.20). Catalysed by lipoate---protein ligase: ETEC_4741.

## Modules complete in this genome
Glycine cleavage system (M00621)
Pyruvate oxidation, pyruvate => acetyl-CoA (M00307)
Lipoic acid biosynthesis, plants and bacteria, octanoyl-ACP => dihydrolipoyl-E2/H (M00881)
